Biotin metabolism in an organism or community that the file does not name
Subsystem of 536231.5.PATRIC.KEGGprot.bhi (csbl/cdifficile_diet_interactions), a genome-scale metabolic model of an organism or community that the file does not name. It holds 5 reactions and 6 genes.
The model file names no subsystems; reactions are grouped by the subsystem or pathway that their identifiers have in BiGG, VMH, KEGG or MetaCyc, so a group may be only a fragment of its pathway.
The model names genes by KEGG entries, such as tmc:LMI_2485. These are probably homologs, not this organism's own genes.

- Malonyl-CoA + S-Adenosyl-L-methionine <-> Malonyl-CoA methyl ester + S-Adenosyl-homocysteine in the cytosol. S-Adenosyl-L-Methionine:Malonyl-Coa O-Methyltransferase (EC 2.1.1.197), encoded by tmc:LMI_2485.
- BIOT + ATP -> Biotinyl-5-AMP + PPi in the cytosol. Biotin:CoA ligase (AMP-forming) (EC 6.2.1.11, 6.3.4.10, 6.3.4.11), encoded by wci:WS105_0555 or rix:RO1_32930 or hezz:EO776_08640.
- Apo-[carboxylase] + Biotinyl-5-AMP <-> Holo-[carboxylase] + AMP + 2 H+ in the cytosol. Biotinyl-5'-AMP:apo-[carboxylase] ligase (AMP-forming) (EC 6.3.4.10, 6.3.4.11, 6.3.4.15), encoded by wci:WS105_0555 or rix:RO1_32930 or hezz:EO776_08640.
- 8-Amino-7-oxononanoate + S-Adenosyl-L-methionine <-> 7-8-Diaminononanoate + S-Adenosyl-4-methylthio-2-oxobutanoate in the cytosol. 7,8-diaminonanoate transaminase (EC 2.6.1.62), encoded by rix:RO1_00490.
- ATP + CO2 + 7-8-Diaminononanoate -> Dethiobiotin + ADP + Phosphate + 3 H+ in the cytosol. 7,8-Diaminononanoate:carbon-dioxide cyclo-ligase (EC 6.3.3.3), encoded by rix:RO1_00480.

Genes: tmc:LMI_2485, wci:WS105_0555, rix:RO1_32930, hezz:EO776_08640, rix:RO1_00490, rix:RO1_00480